Cardiolipin Biosynthesis CL(16:0/20:5(5Z,8Z,11Z,14Z,17Z)/20:2(11Z,14Z)/22:5(7Z,10Z,13Z,16Z,19Z)) (SMP0207657)

Organism: Homo sapiens
Category: Metabolic

Description
Cardiolipin (CL) is an important component of the inner mitochondrial membrane where it constitutes about 20% of the total lipid composition. It is essential for the optimal function of numerous enzymes that are involved in mitochondrial energy metabolism (Wikipedia). Cardiolipin biosynthesis occurs mainly in the mitochondria, but there also exists an alternative synthesis route for CDP-diacylglycerol that takes place in the endoplasmic reticulum. This second route may supplement this pathway. All membrane-localized enzymes are coloured dark green in the image. First, dihydroxyacetone phosphate (or glycerone phosphate) from glycolysis is used by the cytosolic enzyme glycerol-3-phosphate dehydrogenase [NAD(+)] to synthesize sn-glycerol 3-phosphate. Second, the mitochondrial outer membrane enzyme glycerol-3-phosphate acyltransferase esterifies an acyl-group to the sn-1 position of sn-glycerol 3-phosphate to form 1-acyl-sn-glycerol 3-phosphate (lysophosphatidic acid or LPA). Third, the enzyme 1-acyl-sn-glycerol-3-phosphate acyltransferase converts LPA into phosphatidic acid (PA or 1,2-diacyl-sn-glycerol 3-phosphate) by esterifying an acyl-group to the sn-2 position of the glycerol backbone. PA is then transferred to the inner mitochondrial membrane to continue cardiolipin synthesis. Fourth, magnesium-dependent phosphatidate cytidylyltransferase catalyzes the conversion of PA into CDP-diacylglycerol. Fifth, CDP-diacylglycerol--glycerol-3-phosphate 3-phosphatidyltransferase synthesizes phosphatidylglycerophosphate (PGP). Sixth, phosphatidylglycerophosphatase and protein-tyrosine phosphatase dephosphorylates PGP to form phosphatidylglycerol (PG). Last, cardiolipin synthase catalyzes the synthesis of cardiolipin by transferring a phosphatidyl group from a second CDP-diacylglycerol to PG. It requires a divalent metal cation cofactor.

Proteins
Glycerol-3-phosphate dehydrogenase [NAD(+)], cytoplasmic (GPD1, P21695); 1-Acyl-sn-glycerol-3-phosphate acyltransferase epsilon (AGPAT5, Q9NUQ2); Phosphatidate cytidylyltransferase 2 (CDS2, O95674); CDP-diacylglycerol--glycerol-3-phosphate 3-phosphatidyltransferase, mitochondrial (PGS1, Q32NB8); Phosphatidylglycerophosphatase and protein-tyrosine phosphatase 1 (PTPMT1, Q8WUK0); Cardiolipin synthase (CRLS1, Q9UJA2); Glycerol-3-phosphate acyltransferase

Genes in the diagram
GPAM

Metabolites
CDP-DG(16:0/20:5(5Z,8Z,11Z,14Z,17Z)); Coenzyme A; Cytidine monophosphate; Cytidine triphosphate; Dihydroxyacetone phosphate; Eicosapentaenoyl-CoA; Glycerol 3-phosphate; Hydrogen Ion; LysoPA(16:0/0:0); NAD; NADH; PA(16:0/20:5(5Z,8Z,11Z,14Z,17Z)); PG(16:0/16:0); PGP(16:0/20:5(5Z,8Z,11Z,14Z,17Z)); Phosphate; Pyrophosphate; Water

Reactions among these elements
1. Dihydroxyacetone phosphate + NADH => Glycerol 3-phosphate + NAD; catalysed by Glycerol-3-phosphate dehydrogenase [NAD(+)], cytoplasmic (GPD1)
2. CDP-DG(16:0/20:5(5Z,8Z,11Z,14Z,17Z)) + Glycerol 3-phosphate => PGP(16:0/20:5(5Z,8Z,11Z,14Z,17Z)) + Cytidine monophosphate; catalysed by CDP-diacylglycerol--glycerol-3-phosphate 3-phosphatidyltransferase, mitochondrial
3. LysoPA(16:0/0:0) + Eicosapentaenoyl-CoA => Coenzyme A + PA(16:0/20:5(5Z,8Z,11Z,14Z,17Z)); catalysed by 1-Acyl-sn-glycerol-3-phosphate acyltransferase epsilon

References
PMID 16678169, PMID 21173190, PMID 22409430, PMID 16460752, PMID 24549054, PMID 7772607, PMID 14702039, PMID 17974005